Glycerophospholipid metabolism in Ligilactobacillus ruminis
Subsystem of Lactobacillus ruminis strain UBA626 (Tjmoutinho/Lactobacillus), a genome-scale metabolic model of Ligilactobacillus ruminis. It holds 9 reactions and 8 genes.
The model file names no subsystems; reactions are grouped by the subsystem or pathway that their identifiers have in BiGG, VMH, KEGG or MetaCyc, so a group may be only a fragment of its pathway.

1. sn-Glycero-3-phosphocholine glycerophosphohydrolase, EC 3.1.4.2, 3.1.4.46
   H2O + Glycerophosphocholine -> H+ + Glycerol-3-phosphate + Choline  (cytosol)
   Genes: 1623_._17_._peg_._1447 or 1623_._17_._peg_._1571

2. sn-Glycerol-3-phosphate:NADP+ 2-oxidoreductase, EC 1.1.1.94
   NADP + Glycerol-3-phosphate <-> NADPH + H+ + Glycerone-phosphate  (cytosol)
   Genes: 1623_._17_._peg_._608 or 1623_._17_._peg_._608

3. sn-Glycerol-3-phosphate:NAD+ 2-oxidoreductase, EC 1.1.1.8, 1.1.1.94
   NAD + Glycerol-3-phosphate <-> NADH + H+ + Glycerone-phosphate  (cytosol)
   Genes: 1623_._17_._peg_._608 or 1623_._17_._peg_._608

4. Acyl-CoA:glycerone-phosphate O-acyltransferase, EC 2.3.1.42
   Glycerone-phosphate + Acyl-CoA <-> CoA + Acylglycerone phosphate  (cytosol)
   Genes: 1623_._17_._peg_._1066 or 1623_._17_._peg_._576

5. CTP:sn-glycerol-3-phosphate cytidylyltransferase, EC 2.7.7.39
   CTP + Glycerol-3-phosphate -> PPi + CDPglycerol  (cytosol)

6. ATP:choline phosphotransferase, EC 2.7.1.32
   ATP + Choline <-> ADP + H+ + Phosphocholine  (cytosol)
   Genes: 1623_._17_._peg_._1466

7. CTP:ethanolamine-phosphate cytidylyltransferase, EC 2.7.7.14
   CTP + Phosphoethanolamine <-> PPi + CDPethanolamine  (cytosol)
   Genes: 1623_._17_._peg_._938

8. sn-Glycero-3-phosphoethanolamine glycerophosphohydrolase, EC 3.1.4.2, 3.1.4.46
   H2O + Glycerophosphoethanolamine -> H+ + Glycerol-3-phosphate + Aminoethanol  (cytosol)
   Genes: 1623_._17_._peg_._1447 or 1623_._17_._peg_._1571

9. ethanolamine ammonia-lyase (acetaldehyde-forming), EC 4.3.1.7
   Aminoethanol -> NH3 + Acetaldehyde  (cytosol)
   Genes: 1623_._17_._peg_._844